One subsystem of AGORA2 Helicobacter pylori Hp P 25d, a genome-scale metabolic model of Helicobacter pylori Hp P 25d, version 2.01: 3 reactions and 2 genes.
Reactions are grouped by the subsystem they have in other AGORA2 strains.

reaction | equation | compartment | EC | gene rule | PMID
alpha,beta-Dihydroxyethyl-TPP:formaldehyde glycolaldehydetransferase | alpha,beta-Dihydroxyethyl-ThDP + formaldehyde <-> glycerone + H+ + Thiamine diphosphate | cytoplasm | - | WP_001901949.1 | -
D-Xylulose-5-phosphate:formaldehyde glycolaldehydetransferase | formaldehyde + D-xylulose 5-phosphate(2-) <-> glycerone + Glyceraldehyde 3-phosphate | cytoplasm | - | WP_001901949.1 | -
5,10-Methylenetetrahydromethanopterin: NADP+ Oxidoreductase | 5,10-Methylenetetrahydromethanopterin + NADP+ <-> 5,10-Methenyl-5,6,7,8-tetrahydromethanopterin + NADPH | cytoplasm | - | WP_001169423.1 | -

Subsystem: Methane metabolism